Cardiolipin Biosynthesis CL(18:1(11Z)/18:2(9Z,12Z)/18:3(6Z,9Z,12Z)/20:3(5Z,8Z,11Z)) (SMP0085099, PW086117)

Organism: Caenorhabditis elegans
Category: Metabolite Pathway / Metabolic

Summary:
Cardiolipin (CL) is an important component of the inner mitochondrial membrane where it constitutes about 20% of the total lipid composition. It is essential for the optimal function of numerous enzymes that are involved in mitochondrial energy metabolism (Wikipedia). Cardiolipin biosynthesis occurs mainly in the mitochondria, but there also exists an alternative synthesis route for CDP-diacylglycerol that takes place in the endoplasmic reticulum. This second route may supplement this pathway. All membrane-localized enzymes are coloured dark green in the image. First, dihydroxyacetone phosphate (or glycerone phosphate) from glycolysis is used by the cytosolic enzyme glycerol-3-phosphate dehydrogenase [NAD(+)] to synthesize sn-glycerol 3-phosphate. Second, the mitochondrial outer membrane enzyme glycerol-3-phosphate acyltransferase esterifies an acyl-group to the sn-1 position of sn-glycerol 3-phosphate to form 1-acyl-sn-glycerol 3-phosphate (lysophosphatidic acid or LPA). Third, the enzyme 1-acyl-sn-glycerol-3-phosphate acyltransferase converts LPA into phosphatidic acid (PA or 1,2-diacyl-sn-glycerol 3-phosphate) by esterifying an acyl-group to the sn-2 position of the glycerol backbone. PA is then transferred to the inner mitochondrial membrane to continue cardiolipin synthesis. Fourth, magnesium-dependent phosphatidate cytidylyltransferase catalyzes the conversion of PA into CDP-diacylglycerol. Fifth, CDP-diacylglycerol--glycerol-3-phosphate 3-phosphatidyltransferase synthesizes phosphatidylglycerophosphate (PGP). Sixth, phosphatidylglycerophosphatase and protein-tyrosine phosphatase dephosphorylates PGP to form phosphatidylglycerol (PG). Last, cardiolipin synthase catalyzes the synthesis of cardiolipin by transferring a phosphatidyl group from a second CDP-diacylglycerol to PG.

Reactions:
1. NADH + Dihydroxyacetone phosphate + Hydrogen Ion => NAD + Glycerol 3-phosphate; enzyme: Glycerol-3-phosphate dehydrogenase [NAD(+)], cytoplasmic (gpdh-2)
2. Glycerol 3-phosphate + cis-Vaccenoyl-CoA => Coenzyme A + LPA(18:1(11Z)/0:0); enzyme: Probable glycerol-3-phosphate acyltransferase, mitochondrial (acl-6)
3. Linoleoyl-CoA + LPA(18:1(11Z)/0:0) => Coenzyme A + PA(18:1(11Z)/18:2(9Z,12Z)); enzyme: Putative 1-acyl-sn-glycerol-3-phosphate acyltransferase acl-1 (acl-1)
4. Transport: PA(18:1(11Z)/18:2(9Z,12Z)) [Mitochondrial Outer Membrane] => PA(18:1(11Z)/18:2(9Z,12Z)) [Mitochondrial Inner Membrane]
5. PA(18:1(11Z)/18:2(9Z,12Z)) + Cytidine triphosphate => CDP-DG(18:1(11Z)/18:2(9Z,12Z)) + Pyrophosphate; enzyme: Phosphatidate cytidylyltransferase (cdgs-1); EC 2.7.7.41
6. CDP-DG(18:1(11Z)/18:2(9Z,12Z)) + Glycerol 3-phosphate => Cytidine monophosphate + PGP(18:1(11Z)/18:2(9Z,12Z)); enzyme: CDP-diacylglycerol--glycerol-3-phosphate 3-phosphatidyltransferase (pgs-1); EC 2.7.8.5
7. PGP(18:1(11Z)/18:2(9Z,12Z)) + Water => PG(18:1(11Z)/18:2(9Z,12Z)) + Phosphate; enzyme: Uncharacterized protein (F13D11.3)
8. CDP-DG(18:3(6Z,9Z,12Z)/20:3(5Z,8Z,11Z)) + PG(18:1(11Z)/18:2(9Z,12Z)) => CL(18:1(11Z)/18:2(9Z,12Z)/18:3(6Z,9Z,12Z)/20:3(5Z,8Z,11Z)) + Cytidine monophosphate; enzyme: Probable cardiolipin synthase (CMP-forming) (crls-1)

Linked pathways:
Glycolysis via Dihydroxyacetone phosphate

Proteins:
Probable glycerol-3-phosphate dehydrogenase 2 (gpdh-2, P34517); Probable cardiolipin synthase (CMP-forming) (crls-1, O01916); Uncharacterized protein (F13D11.3, Q19388); CDP-diacylglycerol--glycerol-3-phosphate 3-phosphatidyltransferase (pgs-1, Q9BL79); Phosphatidate cytidylyltransferase (cdgs-1, P53439); Putative 1-acyl-sn-glycerol-3-phosphate acyltransferase acl-1 (acl-1, Q93841); Probable glycerol-3-phosphate acyltransferase, mitochondrial (acl-6, Q22949)

Metabolites:
CDP-DG(18:1(11Z)/18:2(9Z,12Z)); CDP-DG(18:3(6Z,9Z,12Z)/20:3(5Z,8Z,11Z)); CL(18:1(11Z)/18:2(9Z,12Z)/18:3(6Z,9Z,12Z)/20:3(5Z,8Z,11Z)); Coenzyme A; Cytidine monophosphate; Cytidine triphosphate; Dihydroxyacetone phosphate; Glycerol 3-phosphate; Hydrogen Ion; LPA(18:1(11Z)/0:0); Linoleoyl-CoA; NAD; NADH; PA(18:1(11Z)/18:2(9Z,12Z)); PG(18:1(11Z)/18:2(9Z,12Z)); PGP(18:1(11Z)/18:2(9Z,12Z)); Phosphate; Pyrophosphate; Water; cis-Vaccenoyl-CoA

References:
PMID 22409430, PMID 28978773, PMID 26121959, PMID 7906398, PMID 9851916, PMID 24449268